Organism: Mus musculus
Category: Metabolic
Propagated by homology from PW023837

## Description
A triglyceride (TG, triacylglycerol, TAG, or triacylglyceride) is an ester derived from glycerol and three fatty acids. Triglycerides are the main constituents of body fat in humans and other animals, as well as vegetable fat. They are also present in the blood to enable the bidirectional transference of adipose fat and blood glucose from the liver, and are a major component of human skin oils. (Wikipedia) De novo biosynthesis of triglycerides is also known as the phosphatidic acid pathway, and it is mainly associated with the liver and adipose tissue. All membrane-localized enzymes are coloured dark green in the image. First, dihydroxyacetone phosphate (or glycerone phosphate) from glycolysis is used by the cytosolic enzyme glycerol-3-phosphate dehydrogenase [NAD(+)] to synthesize sn-glycerol 3-phosphate. Second, the mitochondrial outer membrane enzyme glycerol-3-phosphate acyltransferase esterifies an acyl-group to the sn-1 position of sn-glycerol 3-phosphate to form 1-acyl-sn-glycerol 3-phosphate (lysophosphatidic acid or LPA). The next three steps are localized to the endoplasmic reticulum membrane. The enzyme 1-acyl-sn-glycerol-3-phosphate acyltransferase converts LPA into phosphatidic acid (1,2-diacyl-sn-glycerol 3-phosphate) by esterifying an acyl-group to the sn-2 position of the glycerol backbone. Next, magnesium-dependent phosphatidate phosphatase catalyzes the conversion of phosphatidic acid into diacylglycerol. Last, the enzyme diacylglycerol O-acyltransferase synthesizes triacylglycerol from diacylglycerol and a fatty acyl-CoA.

## Proteins
Glycerol-3-phosphate dehydrogenase [NAD(+)], cytoplasmic (Gpd1, P13707); Glycerol-3-phosphate dehydrogenase [NAD(+)], cytoplasmic (Gpd1, Q5DTS5); Glycerol-3-phosphate acyltransferase; 1-acyl-sn-glycerol-3-phosphate acyltransferase

## Genes in the diagram
Gpam, Agpat1, Lpin1, Dgat1

## Metabolites
Clupanodonoyl-CoA; Coenzyme A; DG(20:1(11Z)/22:5(7Z,10Z,13Z,16Z,19Z)/0:0); Dihydroxyacetone phosphate; Glycerol 3-phosphate; Gondoyl-CoA; Hydrogen Ion; LysoPA(20:1(11Z)/0:0); NAD; NADH; PA(20:1(11Z)/22:5(7Z,10Z,13Z,16Z,19Z)); Phosphate; TG(20:1(11Z)/22:5(7Z,10Z,13Z,16Z,19Z)/20:1(11Z)); Water

## Reactions among these elements
1. Dihydroxyacetone phosphate + NADH => Glycerol 3-phosphate + NAD; catalyst: Glycerol-3-phosphate dehydrogenase [NAD(+)], cytoplasmic (Gpd1)
2. Gondoyl-CoA + Glycerol 3-phosphate => Coenzyme A + LysoPA(20:1(11Z)/0:0); catalyst: Glycerol-3-phosphate acyltransferase (Gpam)
3. LysoPA(20:1(11Z)/0:0) + Clupanodonoyl-CoA => Coenzyme A + PA(20:1(11Z)/22:5(7Z,10Z,13Z,16Z,19Z)); catalyst: 1-Acyl-sn-glycerol-3-phosphate acyltransferase (Agpat2)
4. PA(20:1(11Z)/22:5(7Z,10Z,13Z,16Z,19Z)) + Water => DG(20:1(11Z)/22:5(7Z,10Z,13Z,16Z,19Z)/0:0) + Phosphate; catalyst: Phosphatidate phosphatase (Lpin1)
5. DG(20:1(11Z)/22:5(7Z,10Z,13Z,16Z,19Z)/0:0) + Gondoyl-CoA => TG(20:1(11Z)/22:5(7Z,10Z,13Z,16Z,19Z)/20:1(11Z)) + Coenzyme A; catalyst: Diacylglycerol O-acyltransferase

Pathway: De Novo Triacylglycerol Biosynthesis TG(20:1(11Z)/22:5(7Z,10Z,13Z,16Z,19Z)/20:1(11Z)) (PW138072)